L-glutamate degradation XI (reductive Stickland reaction) in an organism or community that the file does not name
Subsystem of 376_genome (pavan-kumar-s/community_modelling), a genome-scale metabolic model of an organism or community that the file does not name. It holds 7 reactions and 5 genes.

1. L-Glutamate:NAD+ oxidoreductase (deaminating) (rxn00182_c0), EC 1.4.1.3
   H2O + NAD + L-Glutamate <=> H+ + NADH + 2-Oxoglutarate + NH3  (cytosol)
   Genes: NODE_7_126439_127770 or NODE_7_111511_112839

2. Butyryl-CoA dehydrogenase (Etf complex) (rxn90001_c0), EC 1.3.1.109
   2 NADH + Crotonyl-CoA + 2 Oxidizedferredoxin => 2 NAD + Butyryl-CoA + 2 Reducedferredoxin  (cytosol)
   Genes: NODE_5_59115_58114

3. Butanoyl-CoA:acetate CoA-transferase (rxn00875_c0), EC 2.8.3.1, 2.8.3.8
   Acetate + Butyryl-CoA <=> Acetyl-CoA + Butyrate  (cytosol)
   Genes: NODE_3_451349_450504 or NODE_8_178534_177695

4. Acetoacetyl-CoA:acetate CoA-transferase (rxn00990_c0), EC 2.8.3.1, 2.8.3.8
   Acetate + Acetoacetyl-CoA <=> Acetyl-CoA + Acetoacetate  (cytosol)
   Genes: NODE_3_451349_450504 or NODE_8_178534_177695

5. 3-hydroxy-5-oxohexanoyl-CoA:acetate CoA-transferase (rxn07623_c0), EC 2.8.3.1, 2.8.3.8
   H+ + Acetyl-CoA + 3-Hydroxy-5-oxohexanoate <=> Acetate + 3-Hydroxy-5-oxohexanoyl-CoA  (cytosol)
   Genes: NODE_3_451349_450504 or NODE_8_178534_177695

6. Acyl-CoA:acetate CoA-transferase (rxn05833_c0), EC 2.8.3.1, 2.8.3.8
   Acetate + Acyl-CoA => H+ + Acetyl-CoA + Alkanate  (cytosol)
   Genes: NODE_3_451349_450504 or NODE_8_178534_177695

7. Acetyl-CoA:hexanoate-CoA transferase (rxn08733_c0), EC 2.8.3.1, 2.8.3.8
   Acetyl-CoA + Hexanoate <=> Acetate + Hexanoyl-CoA  (cytosol)
   Genes: NODE_3_451349_450504 or NODE_8_178534_177695